# Biosynthesis of cofactors - Billgrantia sulfidoxydans (part 2 of 2)
KEGG pathway hsx01240
Organism: Billgrantia sulfidoxydans (Prokaryotes > Bacteria > other Gammaproteobacteria > Billgrantia)
Derived from the reference map by orthology, which does not show that the pathway is active here.

Coenzyme A biosynthesis, pantothenate => CoA (module M00120, complete in this genome)
Step 4: Pantetheine 4'-phosphate => Dephospho-CoA. ATP + Pantetheine 4'-phosphate <=> Diphosphate + Dephospho-CoA (R03035, EC 2.7.7.3). Catalysed by pantetheine-phosphate adenylyltransferase: coaD (HNO51_19230).
Step 5: Dephospho-CoA => CoA. ATP + Dephospho-CoA <=> ADP + CoA (R00130, EC 2.7.1.24). Catalysed by dephospho-CoA kinase: HNO51_11605.

Biotin biosynthesis, pimeloyl-ACP/CoA => biotin (module M00123, complete in this genome)
Step 1: Pimeloyl-[acyl-carrier protein] => 8-Amino-7-oxononanoate. Pimeloyl-[acyl-carrier protein] + L-Alanine <=> 8-Amino-7-oxononanoate + Acyl-carrier protein + CO2 (R10124, EC 2.3.1.47). Catalysed by 8-amino-7-oxononanoate synthase: bioF (HNO51_13030).
Step 2: New starting compound: Pimeloyl-CoA => 8-Amino-7-oxononanoate. Pimeloyl-CoA + L-Alanine <=> 8-Amino-7-oxononanoate + CoA + CO2 (R03210, EC 2.3.1.47). Catalysed by 8-amino-7-oxononanoate synthase: bioF.
Step 3: 8-Amino-7-oxononanoate => 7,8-Diaminononanoate. S-Adenosyl-L-methionine + 8-Amino-7-oxononanoate <=> S-Adenosyl-4-methylthio-2-oxobutanoate + 7,8-Diaminononanoate (R03231, EC 2.6.1.62). Catalysed by adenosylmethionine---8-amino-7-oxononanoate aminotransferase: bioA (HNO51_13055).
Step 4: 7,8-Diaminononanoate => Dethiobiotin. ATP + 7,8-Diaminononanoate + CO2 <=> ADP + Orthophosphate + Dethiobiotin (R03182, EC 6.3.3.3). Catalysed by dethiobiotin synthetase: bioD (HNO51_13045).
Step 5: Dethiobiotin => Biotin. Dethiobiotin + Sulfur donor + 2 S-Adenosyl-L-methionine + 2 e- + 2 H+ <=> Biotin + 2 L-Methionine + 2 5'-Deoxyadenosine (R01078, EC 2.8.1.6). Catalysed by biotin synthase: bioB (HNO51_13025).

Molybdenum cofactor biosynthesis, GTP => molybdenum cofactor (module M00880, complete in this genome)
Step 1: GTP => (8S)-3',8-Cyclo-7,8-dihydroguanosine 5'-triphosphate. GTP + S-Adenosyl-L-methionine + Reduced acceptor <=> (8S)-3',8-Cyclo-7,8-dihydroguanosine 5'-triphosphate + 5'-Deoxyadenosine + L-Methionine + Acceptor (R09394, EC 4.1.99.22). Catalysed by GTP 3',8-cyclase: moaA (HNO51_01260), moaA (HNO51_09515).
Step 2: (8S)-3',8-Cyclo-7,8-dihydroguanosine 5'-triphosphate => Precursor Z. (8S)-3',8-Cyclo-7,8-dihydroguanosine 5'-triphosphate + H2O <=> Precursor Z + Diphosphate (R11372, EC 4.6.1.17). Catalysed by cyclic pyranopterin monophosphate synthase: moaC (HNO51_09505).
Step 3: Precursor Z => Molybdopterin. Precursor Z + 2 Thiocarboxy-[sulfur-carrier protein] <=> Molybdopterin + 2 Sulfur-carrier protein (R09395, EC 2.8.1.12). Catalysed by molybdopterin synthase catalytic subunit: moaE (HNO51_09510).
Step 4: Molybdopterin => Adenylated molybdopterin. ATP + Molybdopterin <=> Diphosphate + Adenylated molybdopterin (R09726, EC 2.7.7.75). Catalysed by molybdopterin adenylyltransferase: moaB (HNO51_01240), moaB (HNO51_10530).
Step 5: Adenylated molybdopterin => Molybdoenzyme molybdenum cofactor. Adenylated molybdopterin + Molybdate <=> Molybdoenzyme molybdenum cofactor + AMP + H2O (R09735, EC 2.10.1.1). Catalysed by molybdopterin molybdotransferase: HNO51_01245, HNO51_10525.

Adenine ribonucleotide biosynthesis, IMP => ADP,ATP (module M00049, complete in this genome)
Step 1: IMP => N6-(1,2-Dicarboxyethyl)-AMP. GTP + IMP + L-Aspartate <=> GDP + Orthophosphate + N6-(1,2-Dicarboxyethyl)-AMP (R01135, EC 6.3.4.4). Catalysed by adenylosuccinate synthase: HNO51_14550.
Step 2: N6-(1,2-Dicarboxyethyl)-AMP => AMP. N6-(1,2-Dicarboxyethyl)-AMP <=> Fumarate + AMP (R01083, EC 4.3.2.2). Catalysed by adenylosuccinate lyase: purB (HNO51_06740).
Step 3: AMP => ADP. ATP + AMP <=> 2 ADP (R00127, EC 2.7.4.3). Catalysed by adenylate kinase: adk (HNO51_04275).
Step 4: ADP => ATP. ATP + NDP <=> ADP + Nucleoside triphosphate (R00331, EC 2.7.4.6). Catalysed by nucleoside-diphosphate kinase: ndk.

Lipoic acid biosynthesis, plants and bacteria, octanoyl-ACP => dihydrolipoyl-E2/H (module M00881, complete in this genome)
Step 1: Octanoyl-[acp] => [Lipoyl-carrier protein E2]-N6-octanoyl-L-lysine. Octanoyl-[acp] + Lipoyl-carrier protein E2 <=> [Lipoyl-carrier protein E2]-N6-octanoyl-L-lysine + Acyl-carrier protein (R12427, EC 2.3.1.181). Catalysed by lipoyl(octanoyl) transferase: lipB (HNO51_12855).
Step 2: [Lipoyl-carrier protein E2]-N6-octanoyl-L-lysine => Enzyme N6-(dihydrolipoyl)lysine. [Lipoyl-carrier protein E2]-N6-octanoyl-L-lysine + [Fe-S] cluster scaffold protein carrying a [4Fe-4S]2+ cluster + 2 S-Adenosyl-L-methionine + 2 Reduced [2Fe-2S] ferredoxin + 8 H+ <=> Enzyme N6-(dihydrolipoyl)lysine + [Fe-S] cluster scaffold protein + 2 Hydrogen sulfide + 4 Fe2+ + 2 L-Methionine + 2 5'-Deoxyadenosine + 2 Oxidized [2Fe-2S] ferredoxin (R12423, EC 2.8.1.8). Catalysed by lipoyl synthase: lipA (HNO51_12850).
Step 3: From the substrate of step 1: Octanoyl-[acp] => [Glycine cleavage system H]-N6-octanoyl-L-lysine. Octanoyl-[acp] + Glycine cleavage system H <=> [Glycine cleavage system H]-N6-octanoyl-L-lysine + Acyl-carrier protein (R12428, EC 2.3.1.181). Catalysed by lipoyl(octanoyl) transferase: lipB.
Step 4: [Glycine cleavage system H]-N6-octanoyl-L-lysine => Dihydrolipoylprotein. [Glycine cleavage system H]-N6-octanoyl-L-lysine + [Fe-S] cluster scaffold protein carrying a [4Fe-4S]2+ cluster + 2 S-Adenosyl-L-methionine + 2 Reduced [2Fe-2S] ferredoxin + 8 H+ <=> Dihydrolipoylprotein + [Fe-S] cluster scaffold protein + 2 Hydrogen sulfide + 4 Fe2+ + 2 L-Methionine + 2 5'-Deoxyadenosine + 2 Oxidized [2Fe-2S] ferredoxin (R12424, EC 2.8.1.8). Catalysed by lipoyl synthase: lipA.

Glutathione biosynthesis, glutamate => glutathione (module M00118, complete in this genome)
Step 1: L-Glutamate => gamma-L-Glutamyl-L-cysteine. ATP + L-Glutamate + L-Cysteine <=> ADP + Orthophosphate + gamma-L-Glutamyl-L-cysteine (R00894, EC 6.3.2.2). Catalysed by glutamate---cysteine ligase: HNO51_15175.
Step 2: gamma-L-Glutamyl-L-cysteine => Glutathione. ATP + gamma-L-Glutamyl-L-cysteine + Glycine <=> ADP + Orthophosphate + Glutathione (R00497, EC 6.3.2.3). Catalysed by glutathione synthase: gshB (HNO51_00220).

Tetrahydrofolate biosynthesis, mediated by ribA and trpF, GTP => THF (module M00840, partly present)
Step 1: GTP => 2,5-Diamino-6-(5-phospho-D-ribosylamino)pyrimidin-4(3H)-one. Reaction R00425 (ribA, ribB), as in step 1 of module M00125.
Step 2: 2,5-Diamino-6-(5-phospho-D-ribosylamino)pyrimidin-4(3H)-one => Dihydroneopterin phosphate. Reaction R11072. No gene is listed for this step.
Step 3: Dihydroneopterin phosphate => 7,8-Dihydroneopterin. Reaction R04621. No gene is listed for this step.
Step 4: 7,8-Dihydroneopterin => 6-(Hydroxymethyl)-7,8-dihydropterin. 7,8-Dihydroneopterin <=> Glycolaldehyde + 6-(Hydroxymethyl)-7,8-dihydropterin (R03504, EC 4.1.2.25). Catalysed by 7,8-dihydroneopterin aldolase/epimerase/oxygenase: folB (HNO51_04875).
Step 5: 6-(Hydroxymethyl)-7,8-dihydropterin => 6-Hydroxymethyl-7,8-dihydropterin diphosphate. ATP + 6-(Hydroxymethyl)-7,8-dihydropterin <=> AMP + 6-Hydroxymethyl-7,8-dihydropterin diphosphate (R03503, EC 2.7.6.3). Catalysed by 2-amino-4-hydroxy-6-hydroxymethyldihydropteridine diphosphokinase: folK (HNO51_04870), folK (HNO51_19650).
Step 6: From the product of step 4: 6-(Hydroxymethyl)-7,8-dihydropterin => Dihydropteroate. 6-(Hydroxymethyl)-7,8-dihydropterin + 4-Aminobenzoate <=> Dihydropteroate + H2O (R03066, EC 2.5.1.15). Catalysed by dihydropteroate synthase: folP (HNO51_19735).
Step 7: From the product of step 5: 6-Hydroxymethyl-7,8-dihydropterin diphosphate => Dihydropteroate. 6-Hydroxymethyl-7,8-dihydropterin diphosphate + 4-Aminobenzoate <=> Diphosphate + Dihydropteroate (R03067, EC 2.5.1.15). Catalysed by dihydropteroate synthase: folP.
Step 8: Dihydropteroate => Dihydrofolate. ATP + Dihydropteroate + L-Glutamate <=> ADP + Orthophosphate + Dihydrofolate (R02237, EC 6.3.2.12, 6.3.2.17). Catalysed by dihydrofolate synthase / folylpolyglutamate synthase: folC (HNO51_12620).
Step 9: Dihydrofolate <=> Tetrahydrofolate. Tetrahydrofolate + NAD+ <=> Dihydrofolate + NADH + H+ (R00936, EC 1.5.1.3). Catalysed by dihydrofolate reductase: HNO51_15035. Alternatively: Tetrahydrofolate + NADP+ <=> Dihydrofolate + NADPH + H+ (R00939, EC 1.5.1.3). Catalysed by dihydrofolate reductase: HNO51_15035.

NAD biosynthesis, tryptophan => quinolinate => NAD (module M00912, partly present)
Step 1: L-Tryptophan => L-Formylkynurenine. L-Tryptophan + Oxygen <=> L-Formylkynurenine (R00678, EC 1.13.11.11). Catalysed by tryptophan 2,3-dioxygenase: kynA (HNO51_16845).
Step 2: L-Formylkynurenine => L-Kynurenine. L-Formylkynurenine + H2O <=> Formate + L-Kynurenine (R01959, EC 3.5.1.9). Catalysed by arylformamidase: HNO51_15165; arylformamidase: kynB (HNO51_16840).
Step 3: L-Kynurenine => 3-Hydroxy-L-kynurenine. Reaction R01960. No gene is listed for this step.
Step 4: 3-Hydroxy-L-kynurenine => 3-Hydroxyanthranilate. 3-Hydroxy-L-kynurenine + H2O <=> 3-Hydroxyanthranilate + L-Alanine (R02668, EC 3.7.1.3). Catalysed by kynureninase: kynU (HNO51_16835).
Step 5: 3-Hydroxyanthranilate => 2-Amino-3-carboxymuconate semialdehyde. Reaction R02665. No gene is listed for this step.
Step 6: 2-Amino-3-carboxymuconate semialdehyde => Quinolinate. Quinolinate + H2O <=> 2-Amino-3-carboxymuconate semialdehyde (R04293). Non-enzymatic.
Step 7: Quinolinate => Nicotinate D-ribonucleotide. Reaction R03348 (HNO51_04255, HNO51_14925), as in step 3 of module M00115.
Step 8: Nicotinate D-ribonucleotide => Deamino-NAD+. Reaction R03005 (nadD), as in step 4 of module M00115.
Step 9: Deamino-NAD+ => NAD+. Reaction R00189 (nadE), as in step 5 of module M00115. Alternatively: Reaction R00257 (HNO51_18500), as in step 5 of module M00115.

Thiamine biosynthesis, prokaryotes, AIR (+ DXP/glycine) => TMP/TPP (module M00895, partly present)
Step 1: Sulfur-carrier protein => Adenylyl-[sulfur-carrier protein]. Reaction R07459. No gene is listed for this step.
Step 2: Adenylyl-[sulfur-carrier protein] => Thiocarboxy-[sulfur-carrier protein]. [Enzyme]-S-sulfanylcysteine + Adenylyl-[sulfur-carrier protein] + Reduced acceptor <=> AMP + Thiocarboxy-[sulfur-carrier protein] + [Enzyme]-cysteine + Acceptor (R07461, EC 2.8.1.4). Catalysed by tRNA uracil 4-sulfurtransferase: thiI (HNO51_11780).
Step 3: New starting compound: Glycine => Iminoglycine. Glycine + Oxygen <=> Iminoglycine + Hydrogen peroxide (R07463, EC 1.4.3.19). Catalysed by glycine oxidase: thiO (HNO51_05990).
Step 4: 1-Deoxy-D-xylulose 5-phosphate + Iminoglycine + Thiocarboxy-[sulfur-carrier protein] => 2-[(2R,5Z)-2-Carboxy-4-methylthiazol-5(2H)-ylidene]ethyl phosphate. 1-Deoxy-D-xylulose 5-phosphate + Iminoglycine + Thiocarboxy-[sulfur-carrier protein] <=> 2-[(2R,5Z)-2-Carboxy-4-methylthiazol-5(2H)-ylidene]ethyl phosphate + Sulfur-carrier protein + 2 H2O (R10247, EC 2.8.1.10). Catalysed by thiazole synthase: HNO51_20085.
Step 5: 2-[(2R,5Z)-2-Carboxy-4-methylthiazol-5(2H)-ylidene]ethyl phosphate => 2-(2-Carboxy-4-methylthiazol-5-yl)ethyl phosphate. Reaction R09977. No gene is listed for this step.
Step 6: New starting compound: Aminoimidazole ribotide => 4-Amino-2-methyl-5-(phosphooxymethyl)pyrimidine. Aminoimidazole ribotide + S-Adenosyl-L-methionine <=> 4-Amino-2-methyl-5-(phosphooxymethyl)pyrimidine + 5'-Deoxyadenosine + L-Methionine + Formate + CO (R03472, EC 4.1.99.17). Catalysed by phosphomethylpyrimidine synthase: thiC (HNO51_06020).
Step 7: 4-Amino-2-methyl-5-(phosphooxymethyl)pyrimidine => 4-Amino-5-hydroxymethyl-2-methylpyrimidine diphosphate. ATP + 4-Amino-2-methyl-5-(phosphooxymethyl)pyrimidine <=> ADP + 4-Amino-5-hydroxymethyl-2-methylpyrimidine diphosphate (R04509, EC 2.7.4.7). Catalysed by hydroxymethylpyrimidine/phosphomethylpyrimidine kinase: thiD (HNO51_20005).
Step 8: 4-Amino-5-hydroxymethyl-2-methylpyrimidine diphosphate + 2-(2-Carboxy-4-methylthiazol-5-yl)ethyl phosphate => Thiamin monophosphate. 4-Amino-5-hydroxymethyl-2-methylpyrimidine diphosphate + 2-(2-Carboxy-4-methylthiazol-5-yl)ethyl phosphate <=> Thiamin monophosphate + Diphosphate + CO2 (R10712, EC 2.5.1.3). Catalysed by thiamine-phosphate pyrophosphorylase: thiE (HNO51_01510).
Step 9: Thiamin monophosphate => Thiamin diphosphate. ATP + Thiamin monophosphate <=> ADP + Thiamin diphosphate (R00617, EC 2.7.4.16). Catalysed by thiamine-monophosphate kinase: thiL (HNO51_15270).

De novo pyrimidine biosynthesis, glutamine (+ PRPP) => UMP (module M00051, partly present)
Step 1: L-Glutamine => Carbamoyl phosphate. 2 ATP + L-Glutamine + HCO3- + H2O <=> 2 ADP + Orthophosphate + L-Glutamate + Carbamoyl phosphate (R00575, EC 6.3.5.5). Catalysed by carbamoyl-phosphate synthase large subunit: carB (HNO51_19760); carbamoyl-phosphate synthase small subunit: carA (HNO51_19765).
Step 2: Carbamoyl phosphate => N-Carbamoyl-L-aspartate. Carbamoyl phosphate + L-Aspartate <=> Orthophosphate + N-Carbamoyl-L-aspartate (R01397, EC 2.1.3.2). Catalysed by aspartate carbamoyltransferase catalytic subunit: HNO51_00245.
Step 3: N-Carbamoyl-L-aspartate => (S)-Dihydroorotate. (S)-Dihydroorotate + H2O <=> N-Carbamoyl-L-aspartate (R01993, EC 3.5.2.3). Catalysed by dihydroorotase: pyrC (HNO51_10075).
Step 4: (S)-Dihydroorotate => Orotate. (S)-Dihydroorotate + Quinone <=> Orotate + Hydroquinone (R01868, EC 1.3.5.2). Catalysed by dihydroorotate dehydrogenase: HNO51_06845, HNO51_15975.
Step 5: Orotate + 5-Phospho-alpha-D-ribose 1-diphosphate => Orotidine 5'-phosphate. Orotidine 5'-phosphate + Diphosphate <=> Orotate + 5-Phospho-alpha-D-ribose 1-diphosphate (R01870, EC 2.4.2.10). Catalysed by orotate phosphoribosyltransferase: pyrE (HNO51_20460).
Step 6: Orotidine 5'-phosphate => UMP. Orotidine 5'-phosphate <=> UMP + CO2 (R00965, EC 4.1.1.23). Catalysed by orotidine-5'-phosphate decarboxylase: pyrF (HNO51_12545).

C1-unit interconversion, prokaryotes (module M00140, partly present)
Step 1: Tetrahydrofolate => 5,10-Methylenetetrahydrofolate. 5,10-Methylenetetrahydrofolate + Glycine + H2O <=> Tetrahydrofolate + L-Serine (R00945, EC 2.1.2.1). Catalysed by glycine hydroxymethyltransferase: HNO51_01300, HNO51_15365.
Step 2: 5,10-Methylenetetrahydrofolate <=> 5,10-Methenyltetrahydrofolate. 5,10-Methylenetetrahydrofolate + NADP+ <=> 5,10-Methenyltetrahydrofolate + NADPH (R01220, EC 1.5.1.5). Catalysed by methylenetetrahydrofolate dehydrogenase (NADP+) / methenyltetrahydrofolate cyclohydrolase: folD (HNO51_01005), folD (HNO51_10095).
Step 3: 5,10-Methenyltetrahydrofolate <=> 10-Formyltetrahydrofolate. 5,10-Methenyltetrahydrofolate + H2O <=> 10-Formyltetrahydrofolate + H+ (R01655, EC 3.5.4.9). Catalysed by methylenetetrahydrofolate dehydrogenase (NADP+) / methenyltetrahydrofolate cyclohydrolase: folD.
Step 4: 10-Formyltetrahydrofolate => Tetrahydrofolate. Reaction R00943. No gene is listed for this step.

Further reactions
- Sirohydrochlorin => Cobalt-sirohydrochlorin. Sirohydrochlorin + Cobalt ion <=> Cobalt-sirohydrochlorin + 2 H+ (R05807, EC 4.99.1.3). Catalysed by sirohydrochlorin cobaltochelatase: HNO51_18140.
- Cobyrinate => Cob(II)yrinate a,c diamide. Cobyrinate + 2 L-Glutamine + 2 ATP + 2 H2O <=> Cob(II)yrinate a,c diamide + 2 L-Glutamate + 2 ADP + 2 Orthophosphate (R05815, EC 6.3.5.11). Catalysed by cobyrinic acid a,c-diamide synthase: HNO51_13675.
- Hydrogenobyrinate => Hydrogenobyrinate a,c diamide. Hydrogenobyrinate + 2 L-Glutamine + 2 ATP + 2 H2O <=> Hydrogenobyrinate a,c diamide + 2 Orthophosphate + 2 L-Glutamate + 2 ADP (R05224, EC 6.3.5.9). Catalysed by cobyrinic acid a,c-diamide synthase: HNO51_13675.
- 1,4-Dihydroxy-2-naphthoate + all-trans-Polyprenyl diphosphate => Demethylmenaquinol. all-trans-Polyprenyl diphosphate + 1,4-Dihydroxy-2-naphthoate <=> Demethylmenaquinol + Diphosphate + CO2 (R10757, EC 2.5.1.74). Catalysed by 1,4-dihydroxy-2-naphthoate polyprenyltransferase: HNO51_05335.
- Demethylmenaquinol => Menaquinol. Demethylmenaquinol + S-Adenosyl-L-methionine <=> Menaquinol + S-Adenosyl-L-homocysteine (R09736, EC 2.1.1.163). Catalysed by demethylmenaquinone methyltransferase / 2-methoxy-6-polyprenyl-1,4-benzoquinol methylase: ubiE.
- Coproporphyrin III => Fe-coproporphyrin III. Fe-coproporphyrin III + 2 H+ <=> Coproporphyrin III + Fe2+ (R11329, EC 4.99.1.9). Catalysed by protoporphyrin/coproporphyrin ferrochelatase: HNO51_04690.
- D-Glucose 1-phosphate => UDP-glucose. UTP + D-Glucose 1-phosphate <=> Diphosphate + UDP-glucose (R00289, EC 2.7.7.9). Catalysed by UTP--glucose-1-phosphate uridylyltransferase: galU (HNO51_10725).
- UDP-glucose => UDP-glucuronate. UDP-glucose + H2O + 2 NAD+ <=> UDP-glucuronate + 2 NADH + 2 H+ (R00286, EC 1.1.1.22). Catalysed by UDPglucose 6-dehydrogenase: HNO51_10720, HNO51_11530, HNO51_14510.
- L-Gulonate => L-Gulono-1,4-lactone. L-Gulono-1,4-lactone + H2O <=> L-Gulonate (R02933, EC 3.1.1.17). Catalysed by gluconolactonase: HNO51_01550.
- 3-Aminopropanal => beta-Alanine. 3-Aminopropanal + NAD+ + H2O <=> beta-Alanine + NADH + H+ (R00904, EC 1.2.1.3). Catalysed by aldehyde dehydrogenase (NAD+): HNO51_16475, HNO51_19030.
- 8-Amino-7-(carboxyamino)nonanoate => Dethiobiotin. 8-Amino-7-(carboxyamino)nonanoate + ATP <=> Dethiobiotin + ADP + Orthophosphate (R12934, EC 6.3.3.3). Catalysed by dethiobiotin synthetase: bioD.
- Siroheme => 12,18-Didecarboxysiroheme. Siroheme <=> 12,18-Didecarboxysiroheme + 2 CO2 (R12000, EC 4.1.1.111). Catalysed by siroheme decarboxylase: HNO51_01075, HNO51_01080, HNO51_01085, HNO51_01090.
- Chorismate => 4-Amino-4-deoxychorismate. Chorismate + L-Glutamine <=> 4-Amino-4-deoxychorismate + L-Glutamate (R01716, EC 2.6.1.85). Catalysed by para-aminobenzoate synthetase component I: pabB (HNO51_14185).
- 4-Amino-4-deoxychorismate => 4-Aminobenzoate. 4-Amino-4-deoxychorismate <=> 4-Aminobenzoate + Pyruvate (R05553, EC 4.1.3.38). Catalysed by 4-amino-4-deoxychorismate lyase: pabC (HNO51_07655).
- Phylloquinone => Phylloquinol. Phylloquinone + NADH + H+ <=> Phylloquinol + NAD+ (R03816, EC 1.6.5.2). Catalysed by NAD(P)H dehydrogenase (quinone): HNO51_03510; NAD(P)H dehydrogenase (quinone): wrbA (HNO51_10565), wrbA (HNO51_16565).
- Heme => Heme O. Heme + H2O + trans,trans-Farnesyl diphosphate <=> Heme O + Diphosphate (R07411, EC 2.5.1.141). Catalysed by heme o synthase: HNO51_11175.
- Heme O => Heme A. Heme O + H2O + 2 Acceptor <=> Heme A + 2 Reduced acceptor (R07412, EC 1.17.99.9). Catalysed by heme a synthase: HNO51_11180.
- GTP => 7,8-Dihydroneopterin 3'-triphosphate. GTP + H2O <=> 7,8-Dihydroneopterin 3'-triphosphate + Formate (R00424, EC 3.5.4.16). Catalysed by GTP cyclohydrolase IA: folE (HNO51_13005).
- 4-Methyl-5-(2-phosphooxyethyl)thiazole + 4-Amino-5-hydroxymethyl-2-methylpyrimidine diphosphate => Thiamin monophosphate. 4-Amino-5-hydroxymethyl-2-methylpyrimidine diphosphate + 4-Methyl-5-(2-phosphooxyethyl)thiazole <=> Diphosphate + Thiamin monophosphate (R03223, EC 2.5.1.3). Catalysed by thiamine-phosphate pyrophosphorylase: thiE.
- Menaquinone => Menaquinol. Menaquinone + H+ + NADH <=> Menaquinol + NAD+ (R02964, EC 1.6.5.2). Catalysed by NAD(P)H dehydrogenase (quinone): HNO51_03510; NAD(P)H dehydrogenase (quinone): wrbA.
- NAD+ => NADP+. ATP + NAD+ <=> ADP + NADP+ (R00104, EC 2.7.1.23). Catalysed by NAD+ kinase: HNO51_13775.
- Dihydrofolate <=> Folate. Dihydrofolate + NAD+ <=> Folate + NADH + H+ (R02235, EC 1.5.1.3). Catalysed by dihydrofolate reductase: HNO51_15035.
- Folate => Tetrahydrofolate. Tetrahydrofolate + 2 NAD+ <=> Folate + 2 NADH + 2 H+ (R00937, EC 1.5.1.3). Catalysed by dihydrofolate reductase: HNO51_15035.
- Tetrahydrofolate <=> THF-L-glutamate. ATP + Tetrahydrofolate + L-Glutamate <=> ADP + Orthophosphate + THF-L-glutamate (R00942, EC 6.3.2.17). Catalysed by dihydrofolate synthase / folylpolyglutamate synthase: folC.
- Folate => Tetrahydrofolate. Tetrahydrofolate + 2 NADP+ <=> Folate + 2 NADPH + 2 H+ (R00940, EC 1.5.1.3). Catalysed by dihydrofolate reductase: HNO51_15035.
- Dihydrofolate <=> Folate. Dihydrofolate + NADP+ <=> Folate + NADPH + H+ (R02236, EC 1.5.1.3). Catalysed by dihydrofolate reductase: HNO51_15035.
- UDP-glucuronate <=> UDP-D-galacturonate (R01385, EC 5.1.3.6). Catalysed by UDP-glucuronate 4-epimerase: HNO51_11540.
- Thiamine => 5-(2-Hydroxyethyl)-4-methylthiazole + 4-Amino-5-hydroxymethyl-2-methylpyrimidine. Thiamine + H2O <=> 4-Amino-5-hydroxymethyl-2-methylpyrimidine + 5-(2-Hydroxyethyl)-4-methylthiazole + H+ (R02133, EC 3.5.99.2). Catalysed by thiaminase (transcriptional activator TenA): tenA (HNO51_06025).
- 4-Amino-5-hydroxymethyl-2-methylpyrimidine => 4-Amino-2-methyl-5-(phosphooxymethyl)pyrimidine. ATP + 4-Amino-5-hydroxymethyl-2-methylpyrimidine <=> ADP + 4-Amino-2-methyl-5-(phosphooxymethyl)pyrimidine (R03471, EC 2.7.1.49). Catalysed by hydroxymethylpyrimidine/phosphomethylpyrimidine kinase: thiD.
- Enzyme N6-(dihydrolipoyl)lysine <=> Enzyme N6-(lipoyl)lysine. Enzyme N6-(dihydrolipoyl)lysine + NAD+ <=> Enzyme N6-(lipoyl)lysine + NADH + H+ (R07618, EC 1.8.1.4). Catalysed by dihydrolipoyl dehydrogenase: HNO51_03375, lpdA (HNO51_06530).
- L-Methionine => S-Adenosyl-L-methionine. Orthophosphate + Diphosphate + S-Adenosyl-L-methionine <=> ATP + L-Methionine + H2O (R00177, EC 2.5.1.6). Catalysed by S-adenosylmethionine synthetase: HNO51_01875, HNO51_11460.
- Nicotinate => Nicotinate D-ribonucleotide. Nicotinate D-ribonucleotide + Diphosphate + ADP + Orthophosphate <=> Nicotinate + 5-Phospho-alpha-D-ribose 1-diphosphate + ATP + H2O + H+ (R01724, EC 6.3.4.21). Catalysed by nicotinate phosphoribosyltransferase: pncB (HNO51_05200).
- Cob(I)alamin => Cobamide coenzyme. ATP + Cob(I)alamin <=> Triphosphate + Cobamide coenzyme (R01492, EC 2.5.1.17). Catalysed by cob(I)alamin adenosyltransferase: HNO51_06735, HNO51_06960; cob(I)alamin adenosyltransferase: cobO.
- 3-(4-Hydroxyphenyl)pyruvate => Homogentisate. 3-(4-Hydroxyphenyl)pyruvate + Oxygen <=> Homogentisate + CO2 (R02521, EC 1.13.11.27). Catalysed by 4-hydroxyphenylpyruvate dioxygenase: hppD (HNO51_09205).
- L-Cysteine => [Enzyme]-S-sulfanylcysteine. [Enzyme]-cysteine + L-Cysteine <=> [Enzyme]-S-sulfanylcysteine + L-Alanine (R07460, EC 2.8.1.7). Catalysed by cysteine desulfurase: HNO51_17630.
- 7,8-Dihydrobiopterin => Tetrahydrobiopterin. Tetrahydrobiopterin + NADP+ <=> 7,8-Dihydrobiopterin + NADPH + H+ (R11765, EC 1.5.1.3). Catalysed by dihydrofolate reductase: HNO51_15035.
- THF-polyglutamate <=> THF-polyglutamate. ATP + THF-polyglutamate(n) + L-Glutamate <=> ADP + Orthophosphate + THF-polyglutamate(n+1) (R04241, EC 6.3.2.17). Catalysed by dihydrofolate synthase / folylpolyglutamate synthase: folC.

Other genes on the map
- HNO51_00730: sterol-binding protein [K24843]

Modules complete in this genome
- Riboflavin biosynthesis, plants and bacteria, GTP => riboflavin/FMN/FAD (M00125)
- Adenine ribonucleotide biosynthesis, IMP => ADP,ATP (M00049)
- Pyrimidine ribonucleotide biosynthesis, UMP => UDP/UTP,CDP/CTP (M00052)
- NAD biosynthesis, aspartate => quinolinate => NAD (M00115)
- Ubiquinone biosynthesis, prokaryotes, chorismate (+ polyprenyl-PP) => ubiquinol (M00117)
- Glutathione biosynthesis, glutamate => glutathione (M00118)
- Pantothenate biosynthesis, valine/L-aspartate => pantothenate (M00119)
- Coenzyme A biosynthesis, pantothenate => CoA (M00120)
- Heme biosynthesis, plants and bacteria, glutamate => heme (M00121)
- Cobalamin biosynthesis, cobyrinate a,c-diamide => cobalamin (M00122)
- Biotin biosynthesis, pimeloyl-ACP/CoA => biotin (M00123)
- Pyridoxal phosphate biosynthesis, erythrose-4P => pyridoxal-P (M00124)
- Pimeloyl-ACP biosynthesis, BioC-BioH pathway, malonyl-ACP => pimeloyl-ACP (M00572)
- Siroheme biosynthesis, glutamyl-tRNA => siroheme (M00846)
- Lipoic acid biosynthesis, plants and bacteria, octanoyl-ACP => dihydrolipoyl-E2/H (M00881)
- Molybdenum cofactor biosynthesis, GTP => molybdenum cofactor (M00880)
- Ubiquinone biosynthesis, O2-independent, prokaryotes, chorismate (+ polyprenyl-PP) => ubiquinol (M00989)
